Path2Models BMID000000142624: Porphyrin and chlorophyll metabolism
Organism: Corynebacterium callunae DSM 20147
22 reactions and 21 genes.
The model assigns no subsystems; reactions are grouped by the KEGG pathway of their KEGG reaction, so a group may be only a fragment of its pathway. Arrows are two-way because the pipeline did not curate directions.

- H2O + heme b + Farnesyl diphosphate <=> diphosphate(3-) + ferroheme o in the intracellular. protoheme IX farnesyltransferase (EC 2.5.1.-), encoded by H924_07445.
- ferroheme o <=> heme a in the intracellular. R07412, encoded by H924_07435.
- ATP + L-glutamate + tRNA(Glu) <=> diphosphate(3-) + AMP + L-glutamyl-tRNA(Glu) in the intracellular. L-glutamate:tRNA(Glu) ligase (AMP-forming) (EC 6.1.1.17, 6.1.1.24), encoded by H924_01010 or H924_05970.
- H(+) + NADPH + L-glutamyl-tRNA(Glu) <=> (S)-4-amino-5-oxopentanoic acid zwitterion + NADP(+) + tRNA(Glu) in the intracellular. L-glutamate-semialdehyde: NADP+ oxidoreductase(L-glutamyl-tRNA(Glu)-forming) (EC 1.2.1.70), encoded by H924_01820.
- 5-aminolevulinate <=> (S)-4-amino-5-oxopentanoic acid zwitterion in the intracellular. (S)-4-Amino-5-oxopentanoate 4,5-aminomutase (EC 5.4.3.8), encoded by H924_01890.
- 2 H(+) + heme b <=> Fe(2+) + Protoporphyrin in the intracellular. protoheme ferro-lyase (protoporphyrin-forming) (EC 4.99.1.1), encoded by H924_07010.
- 4 H(+) + 4 Fe(2+) + dioxygen <=> 4 Fe(3+) + 2 H2O in the intracellular. Fe(II):oxygen oxidoreductase (EC 1.16.3.1), encoded by H924_10615.
- Fe(3+) + 3 H2O + carbon monoxide(1+) + biliverdin(2-) + FAD + globin <=> FADH2 + 3 dioxygen + hemoglobin in the intracellular. Hemoglobin:oxygen oxidoreductase (alpha-methylene-oxydizing, hydroxylating) (EC 1.14.99.3), encoded by H924_09380.
- 3 hydrogen peroxide + Protoporphyrin <=> protoporphyrinogen(2-) + 3 dioxygen in the intracellular. protoporphyrinogen-IX:oxygen oxidoreductase (EC 1.3.3.4), encoded by H924_01885.
- H(+) + NADH(2-) + precorrin-3A(7-) + dioxygen <=> precorrin-3B(7-) + H2O + NAD(+) in the intracellular. precorrin-3A,NADH:oxygen oxidoreductase (20-hydroxylating) (EC 1.14.13.83), encoded by H924_06805.
- 2 H(+) + dioxygen + coproporphyrinogen III(4-) <=> 2 CO(2) + 2 H2O + protoporphyrinogen(2-) in the intracellular. Coproporphyrinogen:oxygen oxidoreductase(decarboxylating) (EC 1.3.3.3), encoded by H924_09645.
- 2 CO(2) + 2 5'-deoxyadenosine + protoporphyrinogen(2-) + 2 L-methionine zwitterion <=> 2 S-adenosyl-L-methionine + coproporphyrinogen III(4-) in the intracellular. coproporphyrinogen-III:S-adenosyl-L-methionine oxidoreductase(decarboxylating) (EC 1.3.99.22), encoded by H924_09645.
- H(+) + 2 S-adenosyl-L-homocysteine + dihydrosirohydrochlorin <=> 2 S-adenosyl-L-methionine + uroporphyrinogen III(8-) in the intracellular. S-adenosyl-L-methionine:uroporphyrin-III C-methyltransferase (EC 2.1.1.107), encoded by H924_01850 or H924_08415.
- 2 H(+) + CO(2) + precorrin-8X(7-) + 2 S-adenosyl-L-homocysteine <=> 2 S-adenosyl-L-methionine + precorrin-6B in the intracellular. S-Adenosyl-L-methionine:1-precorrin-6Y C5,15-methyltransferase (C-12-decarboxylating) (EC 2.1.1.132), encoded by H924_06810.
- 4 H(+) + uroporphyrinogen III(8-) <=> 4 CO(2) + coproporphyrinogen III(4-) in the intracellular. Uroporphyrinogen-III carboxy-lyase (EC 4.1.1.37), encoded by H924_01880.
- 4 H(+) + uroporphyrinogen I <=> 4 CO(2) + coproporphyrinogen I in the intracellular. Uroporphyrinogen I carboxy-lyase (EC 4.1.1.37), encoded by H924_01880.
- H2O + uroporphyrinogen III(8-) <=> preuroporphyrinogen(8-) in the intracellular. Hydroxymethylbilane hydro-lyase(cyclizing) (EC 4.2.1.75), encoded by H924_01850.
- H2O + 4 porphobilinogen(1-) <=> 4 NH4(+) + preuroporphyrinogen(8-) in the intracellular. porphobilinogen:(4-[2-carboxyethyl]-3-[carboxymethyl]pyrrol-2-yl)methyltransferase (hydrolysing) (EC 2.5.1.61, 4.2.1.24, 4.3.1.8), encoded by H924_01825.
- Protoporphyrin + 3 Menaquinol <=> protoporphyrinogen(2-) + 3 Menaquinone in the intracellular. protoporphyrinogen IX:menaquinone oxidoreductase (EC 1.3.5.3), encoded by H924_01885.
- H2O + ATP + Mg(2+) + Protoporphyrin <=> 3 H(+) + ADP + phosphate + Mg-protoporphyrin in the intracellular. Magnesium-protoporphyrin IX chelatase (EC 6.6.1.1), encoded by H924_04960 or H924_08410.
- H(+) + 2 H2O + porphobilinogen(1-) <=> 2 5-aminolevulinate in the intracellular. 5-aminolevulinate hydro-lyase (adding 5-aminolevulinate and cyclizing; porphobilinogen-forming) (EC 4.2.1.24), encoded by H924_01860.
- H(+) + alpha-ribazole 5'-phosphate(2-) + nicotinate <=> 5,6-dimethylbenzimidazole + nicotinate beta-D-ribonucleotide in the intracellular. Nicotinate-nucleotide:dimethylbenzimidazole phospho-D-ribosyltransferase (EC 2.4.2.21), encoded by H924_09275.

Genes: H924_09645, H924_07445, H924_07010, H924_10615, H924_04960, H924_08410, H924_01885, H924_01880, H924_01850, H924_08415, H924_01825, H924_01860, H924_01890, H924_01820, H924_01010, H924_05970, H924_06805, H924_09275, H924_07435, H924_06810, H924_09380